One subsystem of iThom (maureencarey/paradigm), a genome-scale metabolic model of an organism or community that the file does not name: 10 reactions.
The model file names no subsystems; reactions are grouped by the subsystem or pathway that their identifiers have in BiGG, VMH, KEGG or MetaCyc, so a group may be only a fragment of its pathway.

1. Ribose-5-phosphate isomerase, EC 5.3.1.6
   Alpha-D-Ribose 5-phosphate -> D-Ribulose 5-phosphate  (cytoplasm)

2. Ribulose 5-phosphate 3-epimerase, EC 5.1.3.1
   D-Ribulose 5-phosphate -> D-Xylulose 5-phosphate  (cytoplasm)

3. Transketolase, EC 2.2.1.1
   Alpha-D-Ribose 5-phosphate + D-Xylulose 5-phosphate -> Glyceraldehyde 3-phosphate + Sedoheptulose 7-phosphate  (cytoplasm)

4. Phosphofructokinase (s7p), EC 2.7.1.11
   ATP + Sedoheptulose 7-phosphate -> ADP + H+ + Sedoheptulose 1,7-bisphosphate  (cytoplasm)

5. Transketolase, EC 2.2.1.1
   D-Erythrose 4-phosphate + D-Xylulose 5-phosphate -> D-Fructose 6-phosphate + Glyceraldehyde 3-phosphate  (cytoplasm)

6. Ribulose 5-Phosphate 3-Epimerase
   2 D-Ribulose 5-phosphate -> 2 D-Xylulose 5-phosphate  (cytoplasm)

7. 6-phosphogluconolactonase, EC 3.1.1.31
   6-phospho-D-glucono-1,5-lactone + H2O -> 6-Phospho-D-gluconate + H+  (cytoplasm)

8. Phosphogluconate dehydrogenase, EC 1.1.1.351, 1.1.1.44
   6-Phospho-D-gluconate + Nicotinamide adenine dinucleotide phosphate -> CO2 + Nicotinamide adenine dinucleotide phosphate - reduced + D-Ribulose 5-phosphate  (cytoplasm)

9. Phosphogluconate Dehydrogenase
   3 6-Phospho-D-gluconate + 3 Nicotinamide adenine dinucleotide phosphate -> 3 CO2 + 3 Nicotinamide adenine dinucleotide phosphate - reduced + 3 D-Ribulose 5-phosphate  (cytoplasm)

10. 6-Phosphogluconolactonase
   3 6-phospho-D-glucono-1,5-lactone + 3 H2O -> 3 6-Phospho-D-gluconate + 3 H+  (cytoplasm)

Subsystem: Pentose phosphate pathway